B_fragilis_HM_20 (behzadk/ParaGEM): Methionine Metabolism
Organism: an organism or community that the file does not name
13 reactions and 12 genes.
The model file names no subsystems; reactions are grouped by the subsystem or pathway that their identifiers have in BiGG, VMH, KEGG or MetaCyc, so a group may be only a fragment of its pathway.

reaction | equation | compartment | EC | gene rule | PMID
AHCi: Adenosylhomocysteinase | S-Adenosyl-L-homocysteine + H2O <-> Adenosine + L-Homocysteine | cytosol | 3.3.1.1 | EFR55379_1 | -
METS: Methionine synthase | 5-Methyltetrahydrofolate + L-Homocysteine -> H+ + L-Methionine + 5,6,7,8-Tetrahydrofolate | cytosol | 2.1.1.13 | EFR51482_1 or EFR54551_1 | -
METAT: Methionine adenosyltransferase | ATP + H2O + L-Methionine -> S-Adenosyl-L-methionine + Phosphate + Diphosphate | cytosol | 2.5.1.6 | EFR54231_1 | -
METS_1: METS | 5-Methyltetrahydrofolate + L-Homocysteine -> L-Methionine + 5,6,7,8-Tetrahydrofolate | cytosol | 2.1.1.13 | EFR54551_1 | -
AHCYSNS: S-adenosylhomocysteine nucleosidase | S-Adenosyl-L-homocysteine + H2O -> Adenine + S-Ribosyl-L-homocysteine | cytosol | 3.2.2.9 | EFR54972_1 | -
HSERTA: Homoserine O trans acetylase | Acetyl-CoA + L-Homoserine <-> CoA + O Acetyl L homoserine | cytosol | 2.3.1.31 | EFR51934_1 or EFR53674_1 | -
AHSERL2: O acetylhomoserine  thiol  lyase | Hydrogen sulfide + O Acetyl L homoserine -> Acetate + H+ + L-Homocysteine | cytosol | 2.5.1.49 | EFR51629_1 or EFR51934_1 or EFR55907_1 | -
HSST: Homoserine O-succinyltransferase | L-Homoserine + Succinyl-CoA -> CoA + O-Succinyl-L-homoserine | cytosol | 2.3.1.46 | EFR53674_1 | -
SHSL1: O-succinylhomoserine lyase (L-cysteine) | L-Cysteine + O-Succinyl-L-homoserine -> L-Cystathionine + H+ + Succinate | cytosol | 2.5.1.48 | EFR51934_1 | -
CYSTL: Cystathionine b-lyase | L-Cystathionine + H2O -> L-Homocysteine + Ammonium + Pyruvate | cytosol | 4.4.1.8 | EFR51628_1 or EFR53134_1 | -
SHSL2r: O-succinylhomoserine lyase (H2S) | Hydrogen sulfide + O-Succinyl-L-homoserine -> H+ + L-Homocysteine + Succinate | cytosol | 2.5.1.48 | EFR51934_1 | -
METSOXR1: L-methionine-S-oxide reductase | L-Methionine Sulfoxide + Reduced thioredoxin -> H2O + L-Methionine + Oxidized thioredoxin | cytosol | 1.8.4.14 | EFR54949_1 | -
METSOXR2: L-methionine-R-sulfoxide reductase | L-methionine-R-sulfoxide + Reduced thioredoxin -> H2O + L-Methionine + Oxidized thioredoxin | cytosol | 1.8.4.14 | EFR54949_1 | -

Genes: EFR55379_1, EFR54972_1, EFR51629_1, EFR51934_1, EFR55907_1, EFR51628_1, EFR53134_1, EFR53674_1, EFR54231_1, EFR51482_1, EFR54551_1, EFR54949_1